One subsystem of iSMUL-20150609-smul33 (euba/BacArena), a genome-scale metabolic model of an organism or community that the file does not name: 14 reactions and 19 genes.

1. tryptophan synthase (indole-salvaging) EC-4.2.1.122, EC 4.2.1.20
   L-serine + Indole => H2O + L-tryptophan  (cytosol)
   Genes: SMUL_0559 or SMUL_1055 or SMUL_2365

2. 3-deoxy-7-phosphoheptulonate synthase EC-2.5.1.54
   H2O + phosphoenolpyruvate + D-erythrose 4-phosphate => 3-deoxy-D-arabino-heptulosonate-7-phosphate + phosphate  (cytosol)
   Genes: SMUL_1616

3. 3-dehydroquinate synthase EC-4.2.3.4
   3-deoxy-D-arabino-heptulosonate-7-phosphate => 3-dehydroquinate + phosphate  (cytosol)
   Genes: SMUL_2638 or SMUL_1691

4. shikimate kinase EC-2.7.1.71
   shikimate + ATP => H+ + shikimate 3-phosphate + ADP  (cytosol)
   Genes: SMUL_2451

5. 3-phosphoshikimate 1-carboxyvinyltransferase EC-2.5.1.19
   phosphoenolpyruvate + shikimate 3-phosphate => phosphate + 5-enolpyruvyl-shikimate 3-phosphate  (cytosol)
   Genes: SMUL_0796

6. chorismate synthase EC-4.2.3.5
   5-enolpyruvyl-shikimate 3-phosphate => chorismate + phosphate  (cytosol)
   Genes: SMUL_2719

7. Chorismate mutase EC-5.4.99.5
   chorismate => prephenate  (cytosol)
   Genes: SMUL_0309 or SMUL_0294

8. prephenate dehydrogenase EC-1.3.1.12
   NAD+ + prephenate => NADH + 4-hydroxyphenylpyruvate + CO2  (cytosol)
   Genes: SMUL_0309

9. histidinol-phosphate aminotransferase [EC-2.6.1.57, EC-2.6.1.5], EC 2.6.1.1
   4-hydroxyphenylpyruvate + L-glutamate => 2-oxoglutarate + L-tyrosine  (cytosol)
   Genes: SMUL_1319 or SMUL_0295

10. aspartate transaminase EC-2.6.1.1, EC 2.6.1.5, 2.6.1.57
   L-phenylalanine + 2-oxoglutarate <=> L-glutamate + 2-oxo-3-phenylpropanoate  (cytosol)
   Genes: SMUL_1319 or SMUL_0229 or SMUL_1648 or SMUL_0295

11. prephenate dehydratase EC-4.2.1.51, EC 4.2.1.91
   prephenate + H+ => H2O + CO2 + 2-oxo-3-phenylpropanoate  (cytosol)
   Genes: SMUL_0294

12. anthranilate synthase EC-4.1.3.27
   chorismate + L-glutamine => pyruvate + anthranilate + H+ + L-glutamate  (cytosol)
   Genes: SMUL_0750 or SMUL_2338

13. anthranilate phosphoribosyltransferase EC-2.4.2.18
   anthranilate + 5-phospho-α-D-ribose 1-diphosphate => diphosphate + N-(5-phosphoribosyl)-anthranilate  (cytosol)
   Genes: SMUL_1503

14. indole-3-glycerol-phosphate synthase EC-4.1.1.48
   H+ + 1-(o-carboxyphenylamino)-1'-deoxyribulose 5'-phosphate => H2O + CO2 + (1S,2R)-1-C-(indol-3-yl)glycerol 3-phosphate  (cytosol)
   Genes: SMUL_1628

Genes: SMUL_1503, SMUL_0309, SMUL_0294, SMUL_1319, SMUL_0229, SMUL_1648, SMUL_0295, SMUL_0559, SMUL_1055, SMUL_2365, SMUL_0750, SMUL_2338, SMUL_0796, SMUL_1616, SMUL_2638, SMUL_1691, SMUL_2719, SMUL_2451, SMUL_1628

Subsystem: Tyrosine, Tryptophan, and Phenylalanine Metabolism